One subsystem of SRR9219873.asm1 (Gibbons-Lab/2021_microbiome_course_data), a genome-scale metabolic model of an organism or community that the file does not name: 7 reactions and 7 genes.
The model file names no subsystems; reactions are grouped by the subsystem or pathway that their identifiers have in BiGG, VMH, KEGG or MetaCyc, so a group may be only a fragment of its pathway.

1. Adenylate kinase (d form)
   DAMP + DATP <=> 2 DADP  (cytosol)
   Genes: k141_134_21

2. 3'-Phospho-5'-adenylyl sulfate 3'-phosphohydrolase, EC 3.1.3.7
   H2O + 3'-Phosphoadenylyl sulfate => Adenosine 5'-phosphosulfate + Phosphate  (cytosol)
   Genes: k141_21_12

3. Adenylate kinase
   CMP + CTP <=> 2 CDP  (cytosol)
   Genes: k141_134_21

4. Adenylate kinase
   CTP + DCMP <=> CDP + DCDP  (cytosol)
   Genes: k141_134_21

5. Nucleoside-diphosphatase (dUDP), EC 3.6.1.23
   DUDP + H2O => DUMP + H+ + Phosphate  (cytosol)
   Genes: k141_43_56

6. Nucleoside-diphosphate kinase (ATP dIDP), EC 2.7.4.6
   ATP + DIDP; 2'-deoxyinosine-5'-diphosphate(3-) <=> ADP + DITP(4-)  (cytosol)
   Genes: k141_116_256

7. Sulfate adenylyltransferase, EC 2.7.7.4
   ATP + H+ + Sulfate => Adenosine 5'-phosphosulfate + Diphosphate  (cytosol)
   Genes: k141_46_420 or (k141_46_418 and k141_46_419)

Subsystem: Nucleotides